Mycobacterium_tuberculosis_SEED_model (slillington/Mtb_inhibition): Streptomycin biosynthesis
Organism: Mycobacterium tuberculosis
4 reactions and 10 genes.
The model file names no subsystems; reactions are grouped by the subsystem or pathway that their identifiers have in BiGG, VMH, KEGG or MetaCyc, so a group may be only a fragment of its pathway.

1. dTTP:alpha-D-glucose-1-phosphate thymidylyltransferase, EC 2.7.7.24
   Glucose-1-phosphate + TTP ⇌ PPi + dTDPglucose  (cytosol_0)
   Genes: BKU49_RS01740 or WP_003401670.1

2. dTDPglucose 4,6-hydro-lyase, EC 4.2.1.46
   dTDPglucose → H2O + dTDP-4-oxo-6-deoxy-D-glucose  (cytosol_0)
   Genes: WP_003900066.1 or WP_003418607.1 or BKU49_RS19850 or BKU49_RS18180 or WP_003420612.1 or BKU49_RS18165

3. dTDP-4-dehydro-6-deoxy-D-glucose 3,5-epimerase, EC 5.1.3.13
   dTDP-4-oxo-6-deoxy-D-glucose ⇌ dTDP-4-oxo-L-rhamnose  (cytosol_0)
   Genes: WP_003418610.1 or BKU49_RS18170

4. dTDP-6-deoxy-L-mannose:NADP+ 4-oxidoreductase, EC 1.1.1.133
   NADPH + H+ + dTDP-4-oxo-L-rhamnose → dTDP-rhamnose + NADP  (cytosol_0)
   Genes: unknown gene

Genes: WP_003418610.1, BKU49_RS18170, WP_003900066.1, WP_003418607.1, BKU49_RS19850, BKU49_RS18180, WP_003420612.1, BKU49_RS18165, BKU49_RS01740, WP_003401670.1